# Carbapenem biosynthesis - Geobacillus sp. Y4.1MC1
KEGG pathway gmc00332
Organism: Geobacillus sp. Y4.1MC1 (Prokaryotes > Bacteria > Bacilli > Geobacillus)
The steps and any description are KEGG's general ones. This genome's genes are matched to them by orthology.
Only part of this genome's gene assignments is listed here.
Class: Metabolism > Biosynthesis of other secondary metabolites

## Reactions
- L-Glutamate => L-Glutamyl 5-phosphate. ATP + L-Glutamate <=> ADP + L-Glutamyl 5-phosphate (R00239, EC 2.7.2.11). Catalysed by glutamate 5-kinase: GY4MC1_1460.
- L-Glutamyl 5-phosphate => L-Glutamate 5-semialdehyde. L-Glutamate 5-semialdehyde + Orthophosphate + NADP+ <=> L-Glutamyl 5-phosphate + NADPH + H+ (R03313, EC 1.2.1.41). Catalysed by glutamate-5-semialdehyde dehydrogenase: GY4MC1_1459.
